One subsystem of AGORA2 Leuconostoc pseudomesenteroides 4882, a genome-scale metabolic model of Leuconostoc pseudomesenteroides 4882, version 2.01: 3 reactions and 4 genes.
Reactions are grouped by the subsystem they have in other AGORA2 strains.

1. GTP diphosphokinase, EC 2.7.6.5
   ATP + GTP => AMP + Guanosine 3-diphosphate 5-triphosphate + proton  (cytoplasm)
   Genes: Q5C_RS01825 or Q5C_RS10550 or Q5C_RS10555
   MetaNetX MNXR69192

2. Riboflavin Kinase, EC 2.7.1.26
   ATP + Riboflavin => ADP + FMN + proton  (cytoplasm)
   Genes: Q5C_RS01910 and Q5C_RS01910
   KEGG R00549; MetaNetX MNXR103429

3. FMN Adenylyltransferase, EC 2.7.7.2
   ATP + FMN + proton => Flavin adenine dinucleotide oxidized + Diphosphate  (cytoplasm)
   Genes: Q5C_RS01910 and Q5C_RS01910
   Rhea 17240; KEGG R00161; MetaNetX MNXR95501

Subsystem: Vitamin B2 metabolism